Histidine metabolism in an organism or community that the file does not name
Subsystem of LF_bin_28_pep (JianfengLiu1/Biohydrogen_GEMs_iMeta), a genome-scale metabolic model of an organism or community that the file does not name. It holds 5 reactions and 4 genes.
The model file names no subsystems; reactions are grouped by the subsystem or pathway that their identifiers have in BiGG, VMH, KEGG or MetaCyc, so a group may be only a fragment of its pathway.

1. Histidase r (HISDr), EC 4.3.1.3
   L-Histidine => Ammonium + Urocanate  (cytosol)
   Genes: LF_bin_28_GM000661 or LF_bin_28_GM001203

2. Urocanase (URCN), EC 4.2.1.49
   H2O + Urocanate => 4-Imidazolone-5-propanoate  (cytosol)

3. Imidazolonepropionase (IZPN), EC 3.5.2.7
   4-Imidazolone-5-propanoate + H2O => N-Formimidoyl-L-glutamate  (cytosol)
   Genes: LF_bin_28_GM000662

4. Formimidoyltransferase cyclodeaminase (GluForTx), EC 2.1.2.5, 4.3.1.4
   N-Formimidoyl-L-glutamate + 5,6,7,8-Tetrahydrofolate => 5-Formiminotetrahydrofolate + L-Glutamate  (cytosol)
   Genes: LF_bin_28_GM000664

5. Phosphoribosylpyrophosphate synthetase (PRPPS), EC 2.7.6.1
   ATP + Alpha-D-Ribose 5-phosphate <=> AMP + H+ + 5-Phospho-alpha-D-ribose 1-diphosphate  (cytosol)

Genes: LF_bin_28_GM000664, LF_bin_28_GM000661, LF_bin_28_GM001203, LF_bin_28_GM000662